A KEGG organism pathway
Organism: Curtobacterium sp. YC1 (Prokaryotes > Bacteria > Actinomycetota > Curtobacterium)
Derived from the reference map by orthology, which does not show that the pathway is active here.
Only part of this genome's gene assignments is listed here.

Reactions:
  2-Oxoadipate <=> L-2-Aminoadipate. L-2-Aminoadipate + 2-Oxoglutarate <=> 2-Oxoadipate + L-Glutamate (R01939, EC 2.6.1.39). Catalysed by 2-aminoadipate transaminase: I8920_15640.
  L-Aspartate 4-semialdehyde => (2S,4S)-4-Hydroxy-2,3,4,5-tetrahydrodipicolinate. L-Aspartate 4-semialdehyde + Pyruvate <=> (2S,4S)-4-Hydroxy-2,3,4,5-tetrahydrodipicolinate + H2O (R10147, EC 4.3.3.7). Catalysed by 4-hydroxy-tetrahydrodipicolinate synthase: dapA (I8920_05290).
  2,3,4,5-Tetrahydrodipicolinate => N-Succinyl-2-L-amino-6-oxoheptanedioate. Succinyl-CoA + 2,3,4,5-Tetrahydrodipicolinate + H2O <=> CoA + N-Succinyl-2-L-amino-6-oxoheptanedioate (R04365, EC 2.3.1.117). Catalysed by 2,3,4,5-tetrahydropyridine-2,6-dicarboxylate N-succinyltransferase: dapD (I8920_04145).
  N-Succinyl-2-L-amino-6-oxoheptanedioate <=> N-Succinyl-LL-2,6-diaminoheptanedioate. N-Succinyl-LL-2,6-diaminoheptanedioate + 2-Oxoglutarate <=> N-Succinyl-2-L-amino-6-oxoheptanedioate + L-Glutamate (R04475, EC 2.6.1.17). Catalysed by N-succinyldiaminopimelate aminotransferase: I8920_04300.

The pathway described above: Lysine biosynthesis - Curtobacterium sp. YC1
KEGG pathway cuy00300
Class: Metabolism > Amino acid metabolism

Modules complete in this genome:
  Lysine biosynthesis, succinyl-DAP pathway, aspartate => lysine (M00016)
